AGORA2 Streptococcus pneumoniae GA17371: Glycolysis/gluconeogenesis
Organism: Streptococcus pneumoniae GA17371
30 reactions and 28 genes.

1. 6-phospho-beta-glucosidase (6PHBG), EC 3.2.1.86
   H2O + Salicin 6-phosphate -> 2-(Hydroxymethyl)phenol + D-Glucose 6-phosphate  (cytosol)
   Genes: SPAR45_RS06435 or SPAR45_RS05290 or SPAR45_RS07110

2. alpha-D-Glucose 6-phosphate ketol-isomerase (G6PI), EC 5.3.1.9
   D-Glucose 6-phosphate <-> beta-D-glucose 6-phosphate  (cytosol)
   Genes: SPAR45_RS13395

3. beta-D-Glucose 6-phosphate ketol-isomerase (G6PI3), EC 5.3.1.9
   beta-D-glucose 6-phosphate <-> D-Fructose 6-phosphate  (cytosol)
   Genes: SPAR45_RS13395

4. Phosphofructokinase (PFK), EC 2.7.1.11
   ATP + D-Fructose 6-phosphate -> ADP + D-Fructose 1,6-bisphosphate + H+  (cytosol)
   Genes: 760786.3.891_22.peg

5. Fructose-Bisphosphate Aldolase (FBA), EC 4.1.2.13
   D-Fructose 1,6-bisphosphate <-> Dihydroxyacetone phosphate + Glyceraldehyde 3-phosphate  (cytosol)
   Genes: 760786.3.603_5.peg

6. Triose-Phosphate Isomerase (TPI), EC 5.3.1.1
   Dihydroxyacetone phosphate <-> Glyceraldehyde 3-phosphate  (cytosol)
   Genes: 760786.3.1521_45.peg

7. glyceraldehyde-3-phosphate dehydrogenase (NADP+) irreversible (D_GLY3PRi)
   Glyceraldehyde 3-phosphate + H2O + NADP+ -> 3-Phospho-D-glycerate + 2 H+ + NADPH  (cytosol)
   Genes: SPAR45_RS08650

8. Phosphoglycerate Kinase (PGK), EC 2.7.2.3
   3-Phospho-D-glycerate + ATP <-> 3-Phospho-D-glyceroyl phosphate + ADP  (cytosol)
   Genes: 760786.3.507_30.peg

9. Glyceraldehyde-3-Phosphate Dehydrogenase (GAPD), EC 1.2.1.12, 1.2.1.59
   Glyceraldehyde 3-phosphate + NAD+ + phosphate <-> 3-Phospho-D-glyceroyl phosphate + H+ + NADH  (cytosol)
   Genes: 760786.3.1982_11.peg

10. D-Glyceraldehyde-3-phosphate:NADP+ oxidoreductase(phosphorylating) (GAPD_NADP), EC 1.2.1.13, 1.2.1.59
   Glyceraldehyde 3-phosphate + NADP+ + phosphate <-> 3-Phospho-D-glyceroyl phosphate + H+ + NADPH  (cytosol)
   Genes: 760786.3.1044_12.peg

11. Phosphoglycerate Mutase (PGM), EC 5.4.2.1, 5.4.2.11, 5.4.2.12
   D-Glycerate 2-phosphate <-> 3-Phospho-D-glycerate  (cytosol)
   Genes: 760786.3.1603_33.peg

12. Glucose-6-Phosphate Isomerase (PGI), EC 5.3.1.9
   D-Glucose 6-phosphate <-> D-Fructose 6-phosphate  (cytosol)
   Genes: 760786.3.2039_27.peg

13. Phosphoglucomutase (PGMT), EC 5.4.2.2, 5.4.2.5, 5.4.2.8
   D-Glucose 1-phosphate <-> D-Glucose 6-phosphate  (cytosol)
   Genes: SPAR45_RS10275

14. Salicin 6 phosphate glucohydrolase (6PHBG2), EC 3.2.1.86
   H2O + Salicin 6-phosphate -> 2-(Hydroxymethyl)phenol + beta-D-glucose 6-phosphate  (cytosol)
   Genes: SPAR45_RS06435 or SPAR45_RS05290 or SPAR45_RS07110

15. Arbutin 6-phosphate glucohydrolase (AB6PGH), EC 3.2.1.86
   Arbutin 6-phosphate + H2O -> D-Glucose 6-phosphate + Hydroquinone  (cytosol)
   Genes: SPAR45_RS05290 or SPAR45_RS06435 or SPAR45_RS07110

16. Arbutin 6-phosphate glucohydrolase (AB6PGH2), EC 3.2.1.86
   Arbutin 6-phosphate + H2O -> beta-D-glucose 6-phosphate + Hydroquinone  (cytosol)
   Genes: SPAR45_RS05290 or SPAR45_RS06435 or SPAR45_RS07110

17. Acetyl Coenzyme A Synthetase (ACS), EC 6.2.1.1
   Acetate + ATP + CoA -> Acetyl-CoA + AMP + Diphosphate  (cytosol)

18. pyruvate dehydrogenase (dihydrolipoamide) reversible (PDHbr), EC 2.3.1.12
   S-Acetyldihydrolipoamide + CoA <-> Acetyl-CoA + dihydrolipoamide  (cytosol)
   Genes: SPAR45_RS08770

19. pyruvate dehydrogenase (dihydrolipoamide dehydrogenase) (PDHc), EC 1.8.1.4
   dihydrolipoamide + NAD+ -> H+ + lipoamide + NADH  (cytosol)
   Genes: SPAR45_RS08765 or SPAR45_RS10860

20. alcohol dehydrogenase (ethanol) (ALCD2x), EC 1.1.1.1, 1.1.1.71
   Ethanol + NAD+ <-> Acetaldehyde + H+ + NADH  (cytosol)
   Genes: SPAR45_RS05175 or SPAR45_RS12055

21. 6-phospho-beta-glucosidase (BGLA1), EC 3.2.1.86
   6-Phospho-beta-D-glucosyl-(1,4)-D-glucose + H2O -> D-Glucose 6-phosphate + D-glucose  (cytosol)
   Genes: SPAR45_RS07110 or SPAR45_RS06435 or SPAR45_RS05290

22. aldose 1-epimerase (glucose), reversible (GALM1r), EC 5.1.3.3
   beta D-glucose <-> D-glucose  (cytosol)
   Genes: SPAR45_RS04120

23. Hexokinase (D-Glucose:ATP) (HEX1), EC 2.7.1.1, 2.7.1.2
   ATP + D-glucose -> ADP + D-Glucose 6-phosphate + H+  (cytosol)
   Genes: SPAR45_RS06835

24. Enolase (ENO), EC 4.2.1.11
   D-Glycerate 2-phosphate <-> H2O + Phosphoenolpyruvate  (cytosol)
   Genes: 760786.3.1053_3.peg

25. Pyruvate Kinase (PYK), EC 2.7.1.40
   ADP + H+ + Phosphoenolpyruvate -> ATP + Pyruvate  (cytosol)
   Genes: 760786.3.892_36.peg

26. L-Lactate Dehydrogenase (LDH_L), EC 1.1.1.27
   L-lactate + NAD+ <-> H+ + NADH + Pyruvate  (cytosol)

27. fructose-1-phosphate kinase (FRUK), EC 2.7.1.56
   ATP + D-Fructose 1-phosphate -> ADP + D-Fructose 1,6-bisphosphate + H+  (cytosol)
   Genes: SPAR45_RS07760 and SPAR45_RS09105

28. glucose-1-phosphate adenylyltransferase (GLGC), EC 2.7.7.27
   ATP + D-Glucose 1-phosphate + H+ -> ADP alpha-D-glucoside(2-) + Diphosphate  (cytosol)
   Genes: SPAR45_RS08660 and SPAR45_RS08665

29. ATPD-glucose 6-phosphotransferase (HEXb), EC 2.7.1.1
   ATP + beta D-glucose -> ADP + beta-D-glucose 6-phosphate + H+  (cytosol)
   Genes: SPAR45_RS06835

30. Phosphofructokinase (PFK_2), EC 2.7.1.11
   ATP + D-Tagatose 6-phosphate -> ADP + H+ + D-Tagatose 1,6-biphosphate  (cytosol)
   Genes: (SPAR45_RS07760 and SPAR45_RS09105) or SPAR45_RS07875